AGORA2 Escherichia coli W26: Transport, periplasmatic (part 1 of 6)
Organism: Escherichia coli W26
1147 reactions.

reaction | equation | compartment | EC | gene rule | PMID
15DAPtex: 1,5-Diaminopentane diffusion extracellular to periplasm | 1,5-Diaminopentane [extracellular space] <=> 1,5-Diaminopentane [periplasm] | several | - | - | -
CADVtpp: Lysine/Cadaverine antiporter, periplasmatic | 1,5-Diaminopentane [cytosol] + H+ [periplasm] + L-lysine [periplasm] <=> 1,5-Diaminopentane [periplasm] + H+ [cytosol] + L-lysine [cytosol] | several | - | - | -
LYSt2rpp: L-lysine reversible transport via proton symport, periplasmatic | H+ [periplasm] + L-lysine [periplasm] <=> H+ [cytosol] + L-lysine [cytosol] | several | - | - | -
LYSt3pp: L-lysine transport out via proton antiport (cytoplasm to extracellular), periplasmatic | H+ [periplasm] + L-lysine [cytosol] => H+ [cytosol] + L-lysine [periplasm] | several | - | - | -
LYS_Ltex: L-lysine diffusion extracellular to periplasm | L-lysine [extracellular space] <=> L-lysine [periplasm] | several | - | - | -
15DAPtpp: 1,5-Diaminopentane (cadaverine) export, periplasmatic | 1,5-Diaminopentane [cytosol] => 1,5-Diaminopentane [periplasm] | several | - | - | -
1HIBUPGLU_Stex: 1-hydroxy S-ibuprofen-glucuronide diffusion extracellular to periplasm | 1-hydroxy S-ibuprofen-glucuronide [extracellular space] <=> 1-hydroxy S-ibuprofen-glucuronide [periplasm] | several | - | - | -
1HIBUPGLU_St2pp: Glucuronate transport in via proton symport (in),1-hydroxy S-ibuprofen-glucuronide, periplasmatic | 1-hydroxy S-ibuprofen-glucuronide [periplasm] + H+ [periplasm] => 1-hydroxy S-ibuprofen-glucuronide [cytosol] + H+ [cytosol] | several | - | - | -
1HIBUP_Stepp: beta-glucuronidase reaction product export,1-hydroxy S-ibuprofen, periplasmatic | 1-hydroxy S-ibuprofen [cytosol] => 1-hydroxy S-ibuprofen [periplasm] | several | - | - | -
1HIBUP_Stex: 1-hydroxy S-ibuprofen diffusion extracellular to periplasm | 1-hydroxy S-ibuprofen [extracellular space] <=> 1-hydroxy S-ibuprofen [periplasm] | several | - | - | -
1HMDGLUCtex: 1-OH-midazolam-glucuronide diffusion extracellular to periplasm | 1-OH-midazolam-glucuronide [extracellular space] <=> 1-OH-midazolam-glucuronide [periplasm] | several | - | - | -
1HMDGLUCt2pp: Glucuronate transport in via proton symport 1-OH-midazolam-glucuronide, periplasmatic | 1-OH-midazolam-glucuronide [periplasm] + H+ [periplasm] => 1-OH-midazolam-glucuronide [cytosol] + H+ [cytosol] | several | - | - | -
1OHMDZtepp: beta-glucuronidase reaction product export 1-OH-midazolam, periplasmatic | 1-OH-midazolam [cytosol] => 1-OH-midazolam [periplasm] | several | - | - | -
1OHMDZtex: 1-OH-midazolam diffusion extracellular to periplasm | 1-OH-midazolam [extracellular space] <=> 1-OH-midazolam [periplasm] | several | - | - | -
2DDGLCNtex: 2-Dehydro-3-deoxy-D-gluconate diffusion extracellular to periplasm | 2-Dehydro-3-deoxy-D-gluconate [extracellular space] <=> 2-Dehydro-3-deoxy-D-gluconate [periplasm] | several | - | - | -
DDGLCNt2rpp: 2-dehydro-3-deoxy-D-gluconate transport via proton symport, reversible, periplasmatic | 2-Dehydro-3-deoxy-D-gluconate [periplasm] + H+ [periplasm] <=> 2-Dehydro-3-deoxy-D-gluconate [cytosol] + H+ [cytosol] | several | - | - | -
2DMMQ8tex: 2-Demethylmenaquinone 8 diffusion extracellular to periplasm | 2-Demethylmenaquinone 8 [extracellular space] <=> 2-Demethylmenaquinone 8 [periplasm] | several | - | - | -
2DMMQ8abcpp: 2-Demethylmenaquinone 8 uptake via ABC transporter, periplasmatic | 2-Demethylmenaquinone 8 [periplasm] + ATP [cytosol] + H2O [cytosol] => 2-Demethylmenaquinone 8 [cytosol] + ADP [cytosol] + H+ [cytosol] + phosphate [cytosol] | several | - | - | -
2HATVACIDGLUCtex: 2-hydroxy-atorvastatin-acyl-glucuronide diffusion extracellular to periplasm | 2-hydroxy-atorvastatin-acyl-glucuronide [extracellular space] <=> 2-hydroxy-atorvastatin-acyl-glucuronide [periplasm] | several | - | - | -
2HATVACIDGLUCt2pp: Glucuronate transport in via proton symport 2-hydroxy-atorvastatin-acyl-glucuronide, periplasmatic | 2-hydroxy-atorvastatin-acyl-glucuronide [periplasm] + H+ [periplasm] => 2-hydroxy-atorvastatin-acyl-glucuronide [cytosol] + H+ [cytosol] | several | - | - | -
2HATVACIDtepp: beta-glucuronidase reaction product export 2-hydroxy-atorvastatin-acid / ortho-hydroxy-atorvastatin acid, periplasmatic | 2-hydroxy-atorvastatin-acid / ortho-hydroxy-atorvastatin acid [cytosol] => 2-hydroxy-atorvastatin-acid / ortho-hydroxy-atorvastatin acid [periplasm] | several | - | - | -
2HATVACIDtex: 2-hydroxy-atorvastatin-acid / ortho-hydroxy-atorvastatin acid diffusion extracellular to periplasm | 2-hydroxy-atorvastatin-acid / ortho-hydroxy-atorvastatin acid [extracellular space] <=> 2-hydroxy-atorvastatin-acid / ortho-hydroxy-atorvastatin acid [periplasm] | several | - | - | -
2HATVLACGLUCtex: 2-hydroxy-atorvastatin-lactone-glucuronide diffusion extracellular to periplasm | 2-hydroxy-atorvastatin-lactone-glucuronide [extracellular space] <=> 2-hydroxy-atorvastatin-lactone-glucuronide [periplasm] | several | - | - | -
2HATVLACGLUCt2pp: Glucuronate transport in via proton symport 2-hydroxy-atorvastatin-lactone-glucuronide, periplasmatic | 2-hydroxy-atorvastatin-lactone-glucuronide [periplasm] + H+ [periplasm] => 2-hydroxy-atorvastatin-lactone-glucuronide [cytosol] + H+ [cytosol] | several | - | - | -
2HATVLACtepp: beta-glucuronidase reaction product export 2-hydroxy-atorvastatin-lactone / ortho-hydroxy-atorvastatin lactone, periplasmatic | 2-hydroxy-atorvastatin-lactone / ortho-hydroxy-atorvastatin lactone [cytosol] => 2-hydroxy-atorvastatin-lactone / ortho-hydroxy-atorvastatin lactone [periplasm] | several | - | - | -
2HATVLACtex: 2-hydroxy-atorvastatin-lactone / ortho-hydroxy-atorvastatin lactone diffusion extracellular to periplasm | 2-hydroxy-atorvastatin-lactone / ortho-hydroxy-atorvastatin lactone [extracellular space] <=> 2-hydroxy-atorvastatin-lactone / ortho-hydroxy-atorvastatin lactone [periplasm] | several | - | - | -
2HIBUPGLU_Stex: 2-hydroxy S-ibuprofen-glucuronide diffusion extracellular to periplasm | 2-hydroxy S-ibuprofen-glucuronide [extracellular space] <=> 2-hydroxy S-ibuprofen-glucuronide [periplasm] | several | - | - | -
2HIBUPGLU_St2pp: Glucuronate transport in via proton symport (in),2-hydroxy S-ibuprofen-glucuronide, periplasmatic | 2-hydroxy S-ibuprofen-glucuronide [periplasm] + H+ [periplasm] => 2-hydroxy S-ibuprofen-glucuronide [cytosol] + H+ [cytosol] | several | - | - | -
2HIBUP_Stepp: beta-glucuronidase reaction product export,2-hydroxy-S-ibuprofen, periplasmatic | 2-hydroxy-S-ibuprofen [cytosol] => 2-hydroxy-S-ibuprofen [periplasm] | several | - | - | -
2HIBUP_Stex: 2-hydroxy-S-ibuprofen diffusion extracellular to periplasm | 2-hydroxy-S-ibuprofen [extracellular space] <=> 2-hydroxy-S-ibuprofen [periplasm] | several | - | - | -
2HYOXPLACtex: 2-Hydroxyphenylacetate diffusion extracellular to periplasm | 2-Hydroxyphenylacetate [extracellular space] <=> 2-Hydroxyphenylacetate [periplasm] | several | - | - | -
2HYOXPLACt2rpp: 2-Hydroxyphenylacetate transport in via proton symport reversible, periplasmatic | 2-Hydroxyphenylacetate [periplasm] + H+ [periplasm] <=> 2-Hydroxyphenylacetate [cytosol] + H+ [cytosol] | several | - | - | -
2OBUTtex: 2-Oxobutanoate diffusion extracellular to periplasm | 2-Oxobutanoate [extracellular space] <=> 2-Oxobutanoate [periplasm] | several | - | - | -
2OBUTt2rpp: 2-Oxobutanoate transport via proton symport, reversible, periplasmatic | 2-Oxobutanoate [periplasm] + H+ [periplasm] <=> 2-Oxobutanoate [cytosol] + H+ [cytosol] | several | - | - | -
2OH_CBZ_GLCtex: 2-Hydroxy Carbamazepine Glucuronide diffusion extracellular to periplasm | 2-Hydroxy Carbamazepine Glucuronide [extracellular space] <=> 2-Hydroxy Carbamazepine Glucuronide [periplasm] | several | - | - | -
2OH_CBZ_GLCt2pp: Glucuronate transport in via proton symport 2-Hydroxy Carbamazepine Glucuronide, periplasmatic | 2-Hydroxy Carbamazepine Glucuronide [periplasm] + H+ [periplasm] => 2-Hydroxy Carbamazepine Glucuronide [cytosol] + H+ [cytosol] | several | - | - | -
2OH_CBZtepp: beta-glucuronidase reaction product export 2-Hydroxycarbamazepine, periplasmatic | 2-Hydroxycarbamazepine [cytosol] => 2-Hydroxycarbamazepine [periplasm] | several | - | - | -
2OH_CBZtex: 2-Hydroxycarbamazepine diffusion extracellular to periplasm | 2-Hydroxycarbamazepine [extracellular space] <=> 2-Hydroxycarbamazepine [periplasm] | several | - | - | -
2OH_MTZ_GLCtex: 2-Hydroxymetronidazole Glucuronide diffusion extracellular to periplasm | 2-Hydroxymetronidazole Glucuronide [extracellular space] <=> 2-Hydroxymetronidazole Glucuronide [periplasm] | several | - | - | -
2OH_MTZ_GLCt2pp: Glucuronate transport in via proton symport 2-Hydroxymetronidazole Glucuronide, periplasmatic | 2-Hydroxymetronidazole Glucuronide [periplasm] + H+ [periplasm] => 2-Hydroxymetronidazole Glucuronide [cytosol] + H+ [cytosol] | several | - | - | -
2OH_MTZtepp: beta-glucuronidase reaction product export 2-Hydroxymetronidazole, periplasmatic | 2-Hydroxymetronidazole [cytosol] => 2-Hydroxymetronidazole [periplasm] | several | - | - | -
2OH_MTZtex: 2-Hydroxymetronidazole diffusion extracellular to periplasm | 2-Hydroxymetronidazole [extracellular space] <=> 2-Hydroxymetronidazole [periplasm] | several | - | - | -
34DHPHAtex: (3,4-dihydroxyphenyl)acetate diffusion extracellular to periplasm | (3,4-dihydroxyphenyl)acetate [extracellular space] <=> (3,4-dihydroxyphenyl)acetate [periplasm] | several | - | - | -
34DHPHAt2rpp: (3,4-dihydroxyphenyl)acetate transport in via proton symport reversible, periplasmatic | (3,4-dihydroxyphenyl)acetate [periplasm] + H+ [periplasm] <=> (3,4-dihydroxyphenyl)acetate [cytosol] + H+ [cytosol] | several | - | - | -
34DHPHEtex: L-dopa diffusion extracellular to periplasm | L-dopa [extracellular space] <=> L-dopa [periplasm] | several | - | - | -
DOPA34DHPHEtpp: L-Dopa/Dopamine antiport, periplasmatic | L-dopa [periplasm] + Dopamine [cytosol] <=> L-dopa [cytosol] + Dopamine [periplasm] | several | - | - | -
DOPAtex: Dopamine diffusion extracellular to periplasm | Dopamine [extracellular space] <=> Dopamine [periplasm] | several | - | - | -
3HIBUPGLU_Stex: 3-hydroxy S-ibuprofen-glucuronide diffusion extracellular to periplasm | 3-hydroxy S-ibuprofen-glucuronide [extracellular space] <=> 3-hydroxy S-ibuprofen-glucuronide [periplasm] | several | - | - | -
3HIBUPGLU_St2pp: Glucuronate transport in via proton symport (in),3-hydroxy S-ibuprofen-glucuronide, periplasmatic | 3-hydroxy S-ibuprofen-glucuronide [periplasm] + H+ [periplasm] => 3-hydroxy S-ibuprofen-glucuronide [cytosol] + H+ [cytosol] | several | - | - | -
3HIBUP_Stepp: beta-glucuronidase reaction product export,3-hydroxy S-ibuprofen, periplasmatic | 3-hydroxy S-ibuprofen [cytosol] => 3-hydroxy S-ibuprofen [periplasm] | several | - | - | -
3HIBUP_Stex: 3-hydroxy S-ibuprofen diffusion extracellular to periplasm | 3-hydroxy S-ibuprofen [extracellular space] <=> 3-hydroxy S-ibuprofen [periplasm] | several | - | - | -
3HPHACtex: 3-Hydroxyphenylacetate diffusion extracellular to periplasm | 3-Hydroxyphenylacetate [extracellular space] <=> 3-Hydroxyphenylacetate [periplasm] | several | - | - | -
33HPHACt2rpp: 3-Hydroxyphenylacetate transport in via proton symport reversible, periplasmatic | 3-Hydroxyphenylacetate [periplasm] + H+ [periplasm] <=> 3-Hydroxyphenylacetate [cytosol] + H+ [cytosol] | several | - | - | -
3MEACMPtepp: beta-glucuronidase reaction product export 3-methoxy-acetaminophen, periplasmatic | 3-methoxy-acetaminophen [cytosol] => 3-methoxy-acetaminophen [periplasm] | several | - | - | -
3MEACMPtex: 3-methoxy-acetaminophen diffusion extracellular to periplasm | 3-methoxy-acetaminophen [extracellular space] <=> 3-methoxy-acetaminophen [periplasm] | several | - | - | -
3OH_CBZ_GLCtex: 3-Hydroxy Carbamazepine Glucuronide diffusion extracellular to periplasm | 3-Hydroxy Carbamazepine Glucuronide [extracellular space] <=> 3-Hydroxy Carbamazepine Glucuronide [periplasm] | several | - | - | -
3OH_CBZ_GLCt2pp: Glucuronate transport in via proton symport 3-Hydroxy Carbamazepine Glucuronide, periplasmatic | 3-Hydroxy Carbamazepine Glucuronide [periplasm] + H+ [periplasm] => 3-Hydroxy Carbamazepine Glucuronide [cytosol] + H+ [cytosol] | several | - | - | -
3OH_CBZtepp: beta-glucuronidase reaction product export 3-Hydroxycarbamazepine, periplasmatic | 3-Hydroxycarbamazepine [cytosol] => 3-Hydroxycarbamazepine [periplasm] | several | - | - | -
3OH_CBZtex: 3-Hydroxycarbamazepine diffusion extracellular to periplasm | 3-Hydroxycarbamazepine [extracellular space] <=> 3-Hydroxycarbamazepine [periplasm] | several | - | - | -
3OH_DLOR_GLCtex: 3-Hydroxydesloratadine Glucuronide diffusion extracellular to periplasm | 3-Hydroxydesloratadine Glucuronide [extracellular space] <=> 3-Hydroxydesloratadine Glucuronide [periplasm] | several | - | - | -
3OH_DLOR_GLCt2pp: Glucuronate transport in via proton symport 3-Hydroxydesloratadine Glucuronide, periplasmatic | 3-Hydroxydesloratadine Glucuronide [periplasm] + H+ [periplasm] => 3-Hydroxydesloratadine Glucuronide [cytosol] + H+ [cytosol] | several | - | - | -
3OH_DLORtepp: beta-glucuronidase reaction product export 3-Hydroxydesloratadine, periplasmatic | 3-Hydroxydesloratadine [cytosol] => 3-Hydroxydesloratadine [periplasm] | several | - | - | -
3OH_DLORtex: 3-Hydroxydesloratadine diffusion extracellular to periplasm | 3-Hydroxydesloratadine [extracellular space] <=> 3-Hydroxydesloratadine [periplasm] | several | - | - | -
3OH_MDEA_GLCtex: 3-Hydroxy N-Desethylamiodarone Glucuronide (3-Hydroxy_MDEA_Glc) (M15) diffusion extracellular to periplasm | 3-Hydroxy N-Desethylamiodarone Glucuronide (3-Hydroxy_MDEA_Glc) (M15) [extracellular space] <=> 3-Hydroxy N-Desethylamiodarone Glucuronide (3-Hydroxy_MDEA_Glc) (M15) [periplasm] | several | - | - | -
3OH_MDEA_GLCt2pp: Glucuronate transport in via proton symport 3-Hydroxy N-Desethylamiodarone Glucuronide (3-Hydroxy_MDEA_Glc) (M15), periplasmatic | 3-Hydroxy N-Desethylamiodarone Glucuronide (3-Hydroxy_MDEA_Glc) (M15) [periplasm] + H+ [periplasm] => 3-Hydroxy N-Desethylamiodarone Glucuronide (3-Hydroxy_MDEA_Glc) (M15) [cytosol] + H+ [cytosol] | several | - | - | -
3OH_MDEAtepp: beta-glucuronidase reaction product export 3-Hydroxy N-Desethylamiodarone (3-Hydroxy_MDEA) (M8), periplasmatic | 3-Hydroxy N-Desethylamiodarone (3-Hydroxy_MDEA) (M8) [cytosol] => 3-Hydroxy N-Desethylamiodarone (3-Hydroxy_MDEA) (M8) [periplasm] | several | - | - | -
3OH_MDEAtex: 3-Hydroxy N-Desethylamiodarone (3-Hydroxy_MDEA) (M8) diffusion extracellular to periplasm | 3-Hydroxy N-Desethylamiodarone (3-Hydroxy_MDEA) (M8) [extracellular space] <=> 3-Hydroxy N-Desethylamiodarone (3-Hydroxy_MDEA) (M8) [periplasm] | several | - | - | -
3OH_MXN_GLCtex: 3-Hydroxymorphinan O-Glucuronide diffusion extracellular to periplasm | 3-Hydroxymorphinan O-Glucuronide [extracellular space] <=> 3-Hydroxymorphinan O-Glucuronide [periplasm] | several | - | - | -
3OH_MXN_GLCt2pp: Glucuronate transport in via proton symport 3-Hydroxymorphinan O-Glucuronide, periplasmatic | 3-Hydroxymorphinan O-Glucuronide [periplasm] + H+ [periplasm] => 3-Hydroxymorphinan O-Glucuronide [cytosol] + H+ [cytosol] | several | - | - | -
3OH_MXNtepp: beta-glucuronidase reaction product export 3-Hydroxymorphinan, periplasmatic | 3-Hydroxymorphinan [cytosol] => 3-Hydroxymorphinan [periplasm] | several | - | - | -
3OH_MXNtex: 3-Hydroxymorphinan diffusion extracellular to periplasm | 3-Hydroxymorphinan [extracellular space] <=> 3-Hydroxymorphinan [periplasm] | several | - | - | -
4ABUTtex: 4-Aminobutanoate diffusion extracellular to periplasm | 4-Aminobutanoate [extracellular space] <=> 4-Aminobutanoate [periplasm] | several | - | - | -
ABUTt2pp: 4-aminobutyrate reversible transport in via proton symport, irreversible, periplasmatic | 4-Aminobutanoate [periplasm] + H+ [periplasm] => 4-Aminobutanoate [cytosol] + H+ [cytosol] | several | - | - | -
GLUABUTt7pp: 4-aminobutyrate/glutamate antiport, periplasmatic | 4-Aminobutanoate [cytosol] + L-glutamate [periplasm] <=> 4-Aminobutanoate [periplasm] + L-glutamate [cytosol] | several | - | - | -
4ABZtex: 4-Aminobenzoate diffusion extracellular to periplasm | 4-Aminobenzoate [extracellular space] <=> 4-Aminobenzoate [periplasm] | several | - | - | -
4ABZt2pp: 4-aminobenzoic acid transport via proton symport, periplasmatic | 4-Aminobenzoate [periplasm] + H+ [periplasm] => 4-Aminobenzoate [cytosol] + H+ [cytosol] | several | - | - | -
4DH_TPNO_1GLCtex: 4-Dehydroxytempol 1-O-Glucuronide diffusion extracellular to periplasm | 4-Dehydroxytempol 1-O-Glucuronide [extracellular space] <=> 4-Dehydroxytempol 1-O-Glucuronide [periplasm] | several | - | - | -
4DH_TPNO_1GLCt2pp: Glucuronate transport in via proton symport 4-Dehydroxytempol 1-O-Glucuronide, periplasmatic | 4-Dehydroxytempol 1-O-Glucuronide [periplasm] + H+ [periplasm] => 4-Dehydroxytempol 1-O-Glucuronide [cytosol] + H+ [cytosol] | several | - | - | -
4DH_TPNOtepp: beta-glucuronidase reaction product export 4-Dehydroxytempol, periplasmatic | 4-Dehydroxytempol [cytosol] => 4-Dehydroxytempol [periplasm] | several | - | - | -
4DH_TPNOtex: 4-Dehydroxytempol diffusion extracellular to periplasm | 4-Dehydroxytempol [extracellular space] <=> 4-Dehydroxytempol [periplasm] | several | - | - | -
4HMDGLUCtex: 4-OH-midazolam-glucuronide diffusion extracellular to periplasm | 4-OH-midazolam-glucuronide [extracellular space] <=> 4-OH-midazolam-glucuronide [periplasm] | several | - | - | -
4HMDGLUCt2pp: Glucuronate transport in via proton symport 4-OH-midazolam-glucuronide, periplasmatic | 4-OH-midazolam-glucuronide [periplasm] + H+ [periplasm] => 4-OH-midazolam-glucuronide [cytosol] + H+ [cytosol] | several | - | - | -
4OHMDZtepp: beta-glucuronidase reaction product export 4-OH-midazolam, periplasmatic | 4-OH-midazolam [cytosol] => 4-OH-midazolam [periplasm] | several | - | - | -
4OHMDZtex: 4-OH-midazolam diffusion extracellular to periplasm | 4-OH-midazolam [extracellular space] <=> 4-OH-midazolam [periplasm] | several | - | - | -
4OH_DCF_GLCtex: 4-Hydroxydiclofenac Glucuronide diffusion extracellular to periplasm | 4-Hydroxydiclofenac Glucuronide [extracellular space] <=> 4-Hydroxydiclofenac Glucuronide [periplasm] | several | - | - | -
4OH_DCF_GLCt2pp: Glucuronate transport in via proton symport 4-Hydroxydiclofenac Glucuronide, periplasmatic | 4-Hydroxydiclofenac Glucuronide [periplasm] + H+ [periplasm] => 4-Hydroxydiclofenac Glucuronide [cytosol] + H+ [cytosol] | several | - | - | -
4OH_DCFtepp: beta-glucuronidase reaction product export 4-Hydroxydiclofenac, periplasmatic | 4-Hydroxydiclofenac [cytosol] => 4-Hydroxydiclofenac [periplasm] | several | - | - | -
4OH_DCFtex: 4-Hydroxydiclofenac diffusion extracellular to periplasm | 4-Hydroxydiclofenac [extracellular space] <=> 4-Hydroxydiclofenac [periplasm] | several | - | - | -
4OH_KP_GLCtex: 4-Hydroxybenzyl Ketoprofen Glucuronide diffusion extracellular to periplasm | 4-Hydroxybenzyl Ketoprofen Glucuronide [extracellular space] <=> 4-Hydroxybenzyl Ketoprofen Glucuronide [periplasm] | several | - | - | -
4OH_KP_GLCt2pp: Glucuronate transport in via proton symport 4-Hydroxybenzyl Ketoprofen Glucuronide, periplasmatic | 4-Hydroxybenzyl Ketoprofen Glucuronide [periplasm] + H+ [periplasm] => 4-Hydroxybenzyl Ketoprofen Glucuronide [cytosol] + H+ [cytosol] | several | - | - | -
4OH_KPtepp: beta-glucuronidase reaction product export 4-Hydroxybenzyl Ketoprofen, periplasmatic | 4-Hydroxybenzyl Ketoprofen [cytosol] => 4-Hydroxybenzyl Ketoprofen [periplasm] | several | - | - | -
4OH_KPtex: 4-Hydroxybenzyl Ketoprofen diffusion extracellular to periplasm | 4-Hydroxybenzyl Ketoprofen [extracellular space] <=> 4-Hydroxybenzyl Ketoprofen [periplasm] | several | - | - | -
4OH_LEVOLE_GLCtex: 4-Hydroxy Levamisole Glucuronide diffusion extracellular to periplasm | 4-Hydroxy Levamisole Glucuronide [extracellular space] <=> 4-Hydroxy Levamisole Glucuronide [periplasm] | several | - | - | -
4OH_LEVOLE_GLCt2pp: Glucuronate transport in via proton symport 4-Hydroxy Levamisole Glucuronide, periplasmatic | 4-Hydroxy Levamisole Glucuronide [periplasm] + H+ [periplasm] => 4-Hydroxy Levamisole Glucuronide [cytosol] + H+ [cytosol] | several | - | - | -
4OH_LEVOLEtepp: beta-glucuronidase reaction product export 4-Hydroxy Levamisole (M1), periplasmatic | 4-Hydroxy Levamisole (M1) [cytosol] => 4-Hydroxy Levamisole (M1) [periplasm] | several | - | - | -
4OH_LEVOLEtex: 4-Hydroxy Levamisole (M1) diffusion extracellular to periplasm | 4-Hydroxy Levamisole (M1) [extracellular space] <=> 4-Hydroxy Levamisole (M1) [periplasm] | several | - | - | -
4OH_METH_GLCtex: 4-Hydroxymethamphetamine Glucuronide diffusion extracellular to periplasm | 4-Hydroxymethamphetamine Glucuronide [extracellular space] <=> 4-Hydroxymethamphetamine Glucuronide [periplasm] | several | - | - | -
4OH_METH_GLCt2pp: Glucuronate transport in via proton symport 4-Hydroxymethamphetamine Glucuronide, periplasmatic | 4-Hydroxymethamphetamine Glucuronide [periplasm] + H+ [periplasm] => 4-Hydroxymethamphetamine Glucuronide [cytosol] + H+ [cytosol] | several | - | - | -
4OH_METHtepp: beta-glucuronidase reaction product export 4-Hydroxymethamphetamine, periplasmatic | 4-Hydroxymethamphetamine [cytosol] => 4-Hydroxymethamphetamine [periplasm] | several | - | - | -
4OH_METHtex: 4-Hydroxymethamphetamine diffusion extracellular to periplasm | 4-Hydroxymethamphetamine [extracellular space] <=> 4-Hydroxymethamphetamine [periplasm] | several | - | - | -
4OH_PROPL_GLCtex: 4-Hydroxypropranolol Glucuronide diffusion extracellular to periplasm | 4-Hydroxypropranolol Glucuronide [extracellular space] <=> 4-Hydroxypropranolol Glucuronide [periplasm] | several | - | - | -
4OH_PROPL_GLCt2pp: Glucuronate transport in via proton symport 4-Hydroxypropranolol Glucuronide, periplasmatic | 4-Hydroxypropranolol Glucuronide [periplasm] + H+ [periplasm] => 4-Hydroxypropranolol Glucuronide [cytosol] + H+ [cytosol] | several | - | - | -
4OH_PROPLtepp: beta-glucuronidase reaction product export 4-Hydroxypropanolol, periplasmatic | 4-Hydroxypropanolol [cytosol] => 4-Hydroxypropanolol [periplasm] | several | - | - | -
4OH_PROPLtex: 4-Hydroxypropanolol diffusion extracellular to periplasm | 4-Hydroxypropanolol [extracellular space] <=> 4-Hydroxypropanolol [periplasm] | several | - | - | -
4OH_TRZ_GLCtex: 4-Hydroxy Triazolam Glucuronide diffusion extracellular to periplasm | 4-Hydroxy Triazolam Glucuronide [extracellular space] <=> 4-Hydroxy Triazolam Glucuronide [periplasm] | several | - | - | -
4OH_TRZ_GLCt2pp: Glucuronate transport in via proton symport 4-Hydroxy Triazolam Glucuronide, periplasmatic | 4-Hydroxy Triazolam Glucuronide [periplasm] + H+ [periplasm] => 4-Hydroxy Triazolam Glucuronide [cytosol] + H+ [cytosol] | several | - | - | -
4OH_TRZtepp: beta-glucuronidase reaction product export 4-Hydroxytriazolam, periplasmatic | 4-Hydroxytriazolam [cytosol] => 4-Hydroxytriazolam [periplasm] | several | - | - | -
4OH_TRZtex: 4-Hydroxytriazolam diffusion extracellular to periplasm | 4-Hydroxytriazolam [extracellular space] <=> 4-Hydroxytriazolam [periplasm] | several | - | - | -
4OH_VCZ_GLCtex: 4-Hydroxyvoriconazole Glucuronide diffusion extracellular to periplasm | 4-Hydroxyvoriconazole Glucuronide [extracellular space] <=> 4-Hydroxyvoriconazole Glucuronide [periplasm] | several | - | - | -
4OH_VCZ_GLCt2pp: Glucuronate transport in via proton symport 4-Hydroxyvoriconazole Glucuronide, periplasmatic | 4-Hydroxyvoriconazole Glucuronide [periplasm] + H+ [periplasm] => 4-Hydroxyvoriconazole Glucuronide [cytosol] + H+ [cytosol] | several | - | - | -
4OH_VCZtepp: beta-glucuronidase reaction product export 4-Hydroxyvoriconazole, periplasmatic | 4-Hydroxyvoriconazole [cytosol] => 4-Hydroxyvoriconazole [periplasm] | several | - | - | -
4OH_VCZtex: 4-Hydroxyvoriconazole diffusion extracellular to periplasm | 4-Hydroxyvoriconazole [extracellular space] <=> 4-Hydroxyvoriconazole [periplasm] | several | - | - | -
5ASAtex: 5-aminosalicylic acid (Mesalamine) diffusion extracellular to periplasm | 5-Aminosalicylic Acid (Mesalamine) [extracellular space] <=> 5-Aminosalicylic Acid (Mesalamine) [periplasm] | several | - | - | -
5ASAppp: 5-aminosalicylic acid permease, periplasmatic | 5-Aminosalicylic Acid (Mesalamine) [periplasm] <=> 5-Aminosalicylic Acid (Mesalamine) [cytosol] | several | - | - | -
5FURAtex: 5-Fluorouracil diffusion extracellular to periplasm | 5-Fluorouracil [extracellular space] <=> 5-Fluorouracil [periplasm] | several | - | - | -
5FURAtpp: 5-Fluorouracil transport via Faciliated Diffusion, periplasmatic | 5-Fluorouracil [periplasm] <=> 5-Fluorouracil [cytosol] | several | - | - | -
5MTHFtex: 5-Methyltetrahydrofolate diffusion extracellular to periplasm | 5-Methyltetrahydrofolate [extracellular space] <=> 5-Methyltetrahydrofolate [periplasm] | several | - | - | -
5OHFVSGLUtex: 5-hydroxy-fluvastatin-glucuronide diffusion extracellular to periplasm | 5-hydroxy-fluvastatin-glucuronide [extracellular space] <=> 5-hydroxy-fluvastatin-glucuronide [periplasm] | several | - | - | -
5OHFVSGLUt2pp: Glucuronate transport in via proton symport 5-hydroxy-fluvastatin-glucuronide, periplasmatic | 5-hydroxy-fluvastatin-glucuronide [periplasm] + H+ [periplasm] => 5-hydroxy-fluvastatin-glucuronide [cytosol] + H+ [cytosol] | several | - | - | -
5OHFVStepp: beta-glucuronidase reaction product export 5-hydroxy-fluvastatin, periplasmatic | 5-hydroxy-fluvastatin [cytosol] => 5-hydroxy-fluvastatin [periplasm] | several | - | - | -
5OHFVStex: 5-hydroxy-fluvastatin diffusion extracellular to periplasm | 5-hydroxy-fluvastatin [extracellular space] <=> 5-hydroxy-fluvastatin [periplasm] | several | - | - | -
5OH_SULFP_GLCtex: 5-Hydroxy-Sulfapyridine-O-Glucuronide diffusion extracellular to periplasm | 5-Hydroxy-Sulfapyridine-O-Glucuronide [extracellular space] <=> 5-Hydroxy-Sulfapyridine-O-Glucuronide [periplasm] | several | - | - | -
5OH_SULFP_GLCt2pp: Glucuronate transport in via proton symport 5-Hydroxy-Sulfapyridine-O-Glucuronide, periplasmatic | 5-Hydroxy-Sulfapyridine-O-Glucuronide [periplasm] + H+ [periplasm] => 5-Hydroxy-Sulfapyridine-O-Glucuronide [cytosol] + H+ [cytosol] | several | - | - | -
5OH_SULFPtepp: beta-glucuronidase reaction product export 5-Hydroxy-Sulfapyridine, periplasmatic | 5-Hydroxy-Sulfapyridine [cytosol] => 5-Hydroxy-Sulfapyridine [periplasm] | several | - | - | -
5OH_SULFPtex: 5-Hydroxy-Sulfapyridine diffusion extracellular to periplasm | 5-Hydroxy-Sulfapyridine [extracellular space] <=> 5-Hydroxy-Sulfapyridine [periplasm] | several | - | - | -
6BHGLZGLCtex: 6-beta-OH-gliclazide-glucuronide diffusion extracellular to periplasm | 6-beta-OH-gliclazide-glucuronide [extracellular space] <=> 6-beta-OH-gliclazide-glucuronide [periplasm] | several | - | - | -
6BHGLZGLCt2pp: Glucuronate transport in via proton symport 6-beta-OH-gliclazide-glucuronide, periplasmatic | 6-beta-OH-gliclazide-glucuronide [periplasm] + H+ [periplasm] => 6-beta-OH-gliclazide-glucuronide [cytosol] + H+ [cytosol] | several | - | - | -
6BHGLZtepp: beta-glucuronidase reaction product export 6-beta-OH-gliclazide, periplasmatic | 6-beta-OH-gliclazide [cytosol] => 6-beta-OH-gliclazide [periplasm] | several | - | - | -
6BHGLZtex: 6-beta-OH-gliclazide diffusion extracellular to periplasm | 6-beta-OH-gliclazide [extracellular space] <=> 6-beta-OH-gliclazide [periplasm] | several | - | - | -
6OHFVSGLUtex: 6-hydroxy-fluvastatin-glucuronide diffusion extracellular to periplasm | 6-hydroxy-fluvastatin-glucuronide [extracellular space] <=> 6-hydroxy-fluvastatin-glucuronide [periplasm] | several | - | - | -
6OHFVSGLUt2pp: Glucuronate transport in via proton symport 6-hydroxy-fluvastatin-glucuronide, periplasmatic | 6-hydroxy-fluvastatin-glucuronide [periplasm] + H+ [periplasm] => 6-hydroxy-fluvastatin-glucuronide [cytosol] + H+ [cytosol] | several | - | - | -
6OHFVStepp: beta-glucuronidase reaction product export 6-hydroxy-fluvastatin, periplasmatic | 6-hydroxy-fluvastatin [cytosol] => 6-hydroxy-fluvastatin [periplasm] | several | - | - | -
6OHFVStex: 6-hydroxy-fluvastatin diffusion extracellular to periplasm | 6-hydroxy-fluvastatin [extracellular space] <=> 6-hydroxy-fluvastatin [periplasm] | several | - | - | -
7A_CZPtex: 7-Aminoclonazepam diffusion extracellular to periplasm | 7-Aminoclonazepam [extracellular space] <=> 7-Aminoclonazepam [periplasm] | several | - | - | -
7BHGLZGLCtex: 7-beta-OH-gliclazide-glucuronide diffusion extracellular to periplasm | 7-beta-OH-gliclazide-glucuronide [extracellular space] <=> 7-beta-OH-gliclazide-glucuronide [periplasm] | several | - | - | -
7BHGLZGLCt2pp: Glucuronate transport in via proton symport (in),7-beta-OH-gliclazide-glucuronide, periplasmatic | 7-beta-OH-gliclazide-glucuronide [periplasm] + H+ [periplasm] => 7-beta-OH-gliclazide-glucuronide [cytosol] + H+ [cytosol] | several | - | - | -
7BHGLZtepp: beta-glucuronidase reaction product export,7-beta-OH-gliclazide, periplasmatic | 7-beta-OH-gliclazide [cytosol] => 7-beta-OH-gliclazide [periplasm] | several | - | - | -
7BHGLZtex: 7-beta-OH-gliclazide diffusion extracellular to periplasm | 7-beta-OH-gliclazide [extracellular space] <=> 7-beta-OH-gliclazide [periplasm] | several | - | - | -
7DHCDCHOLtex: 7-Dehydrochenodeoxycholate diffusion extracellular to periplasm | 7-Dehydrochenodeoxycholate [extracellular space] <=> 7-Dehydrochenodeoxycholate [periplasm] | several | - | - | -
7OCHOLATEtex: 3alpha,12alpha-Dihydroxy-7-oxo-5beta-cholanate diffusion extracellular to periplasm | 3alpha,12alpha-Dihydroxy-7-oxo-5beta-cholanate [extracellular space] <=> 3alpha,12alpha-Dihydroxy-7-oxo-5beta-cholanate [periplasm] | several | - | - | -
BIACt4pp: Bile acid transport, 7-Dehydrocholate, periplasmatic | 3alpha,12alpha-Dihydroxy-7-oxo-5beta-cholanate [periplasm] + H+ [periplasm] <=> 3alpha,12alpha-Dihydroxy-7-oxo-5beta-cholanate [cytosol] + H+ [cytosol] | several | - | - | -
7OH_EFV_GLCtex: 7-hydroxy-Efavirenz Glucuronide diffusion extracellular to periplasm | 7-hydroxy-Efavirenz Glucuronide [extracellular space] <=> 7-hydroxy-Efavirenz Glucuronide [periplasm] | several | - | - | -
7OH_EFV_GLCt2pp: Glucuronate transport in via proton symport 7-hydroxy-Efavirenz Glucuronide, periplasmatic | 7-hydroxy-Efavirenz Glucuronide [periplasm] + H+ [periplasm] => 7-hydroxy-Efavirenz Glucuronide [cytosol] + H+ [cytosol] | several | - | - | -
7OH_EFVtepp: beta-glucuronidase reaction product export 7-hydroxy-Efavirenz, periplasmatic | 7-hydroxy-Efavirenz [cytosol] => 7-hydroxy-Efavirenz [periplasm] | several | - | - | -
7OH_EFVtex: 7-hydroxy-Efavirenz diffusion extracellular to periplasm | 7-hydroxy-Efavirenz [extracellular space] <=> 7-hydroxy-Efavirenz [periplasm] | several | - | - | -
814DIOH_EFV_GLCtex: 8,14-Dihydroxyefavirenz Glucuronide diffusion extracellular to periplasm | 8,14-Dihydroxyefavirenz Glucuronide [extracellular space] <=> 8,14-Dihydroxyefavirenz Glucuronide [periplasm] | several | - | - | -
814DIOH_EFV_GLCt2pp: Glucuronate transport in via proton symport 8 14-Dihydroxyefavirenz Glucuronide, periplasmatic | 8,14-Dihydroxyefavirenz Glucuronide [periplasm] + H+ [periplasm] => 8,14-Dihydroxyefavirenz Glucuronide [cytosol] + H+ [cytosol] | several | - | - | -
814DIOH_EFVtepp: beta-glucuronidase reaction product export 8 14-Dihydroxyefavirenz, periplasmatic | 8,14-Dihydroxyefavirenz [cytosol] => 8,14-Dihydroxyefavirenz [periplasm] | several | - | - | -
814DIOH_EFVtex: 8,14-Dihydroxyefavirenz diffusion extracellular to periplasm | 8,14-Dihydroxyefavirenz [extracellular space] <=> 8,14-Dihydroxyefavirenz [periplasm] | several | - | - | -
8OH_EFV_GLCtex: 8-hydroxy-Efavirenz Glucuronide diffusion extracellular to periplasm | 8-hydroxy-Efavirenz Glucuronide [extracellular space] <=> 8-hydroxy-Efavirenz Glucuronide [periplasm] | several | - | - | -
8OH_EFV_GLCt2pp: Glucuronate transport in via proton symport 8-hydroxy-Efavirenz Glucuronide, periplasmatic | 8-hydroxy-Efavirenz Glucuronide [periplasm] + H+ [periplasm] => 8-hydroxy-Efavirenz Glucuronide [cytosol] + H+ [cytosol] | several | - | - | -
8OH_EFVtepp: beta-glucuronidase reaction product export 8-hydroxy-Efavirenz, periplasmatic | 8-hydroxy-Efavirenz [cytosol] => 8-hydroxy-Efavirenz [periplasm] | several | - | - | -
8OH_EFVtex: 8-hydroxy-Efavirenz diffusion extracellular to periplasm | 8-hydroxy-Efavirenz [extracellular space] <=> 8-hydroxy-Efavirenz [periplasm] | several | - | - | -
AC5ASAppp: N-Acetyl-5-Aminosalicylic Acid permease, periplasmatic | N-Acetyl-5-Aminosalicylic Acid [cytosol] <=> N-Acetyl-5-Aminosalicylic Acid [periplasm] | several | - | - | -
AC5ASAtex: N-Acetyl-5-Aminosalicylic Acid diffusion extracellular to periplasm | N-Acetyl-5-Aminosalicylic Acid [extracellular space] <=> N-Acetyl-5-Aminosalicylic Acid [periplasm] | several | - | - | -
ACACtex: acetoacetate diffusion extracellular to periplasm | Acetoacetate [extracellular space] <=> Acetoacetate [periplasm] | several | - | - | -
ACACt2pp: Acetoacetate Transport via Proton Symport, periplasmatic | Acetoacetate [periplasm] + H+ [periplasm] <=> Acetoacetate [cytosol] + H+ [cytosol] | several | - | - | -
ACALDtex: acetaldehyde diffusion extracellular to periplasm | Acetaldehyde [extracellular space] <=> Acetaldehyde [periplasm] | several | - | - | -
ACALDtpp: Acetaldehyde Reversible Transport, periplasmatic | Acetaldehyde [periplasm] <=> Acetaldehyde [cytosol] | several | - | - | -
ACGAMtex: N-acetyl-D-glucosamine diffusion extracellular to periplasm | N-acetyl-D-glucosamine [extracellular space] <=> N-acetyl-D-glucosamine [periplasm] | several | - | - | -
ACGAptspp: N-Acetyl-D-glucosamine transport via PEP:Pyr PTS, periplasmatic | N-acetyl-D-glucosamine [periplasm] + Phosphoenolpyruvate [cytosol] => N-acetyl-D-glucosamine 6-phosphate(2-) [cytosol] + Pyruvate [cytosol] | several | - | - | -
ACISNZDppp: N-Acetylisoniazid permease, periplasmatic | N-Acetylisoniazid [cytosol] <=> N-Acetylisoniazid [periplasm] | several | - | - | -
ACISNZDtex: N-Acetylisoniazid diffusion extracellular to periplasm | N-Acetylisoniazid [extracellular space] <=> N-Acetylisoniazid [periplasm] | several | - | - | -
ACMPGLUtex: Acetaminophen glucuronide diffusion extracellular to periplasm | Acetaminophen glucuronide [extracellular space] <=> Acetaminophen glucuronide [periplasm] | several | - | - | -
ACMPGLUt2pp: Glucuronate transport in via proton symport Acetaminophen glucuronide, periplasmatic | Acetaminophen glucuronide [periplasm] + H+ [periplasm] => Acetaminophen glucuronide [cytosol] + H+ [cytosol] | several | - | - | -
ACMP_GLCtex: Acetaminophen Glucuronide diffusion extracellular to periplasm | Acetaminophen Glucuronide [extracellular space] <=> Acetaminophen Glucuronide [periplasm] | several | - | - | -
ACMP_GLCt2pp: Glucuronate transport in via proton symport Acetaminophen Glucuronide, periplasmatic | Acetaminophen Glucuronide [periplasm] + H+ [periplasm] => Acetaminophen Glucuronide [cytosol] + H+ [cytosol] | several | - | - | -
ACMPtepp: beta-glucuronidase reaction product export Acetaminophen, periplasmatic | acetaminophen/ paracetamol [cytosol] => acetaminophen/ paracetamol [periplasm] | several | - | - | -
ACMPtex: acetaminophen/ paracetamol diffusion extracellular to periplasm | acetaminophen/ paracetamol [extracellular space] <=> acetaminophen/ paracetamol [periplasm] | several | - | - | -
AC_AMN_B_GLY_GLCtex: Acetyl 4-Aminobenzoylglycine Glucuronide diffusion extracellular to periplasm | Acetyl 4-Aminobenzoylglycine Glucuronide [extracellular space] <=> Acetyl 4-Aminobenzoylglycine Glucuronide [periplasm] | several | - | - | -
AC_AMN_B_GLY_GLCt2pp: Glucuronate transport in via proton symport Acetyl 4-Aminobenzoylglycine Glucuronide, periplasmatic | Acetyl 4-Aminobenzoylglycine Glucuronide [periplasm] + H+ [periplasm] => Acetyl 4-Aminobenzoylglycine Glucuronide [cytosol] + H+ [cytosol] | several | - | - | -
AC_AMN_B_GLYtepp: beta-glucuronidase reaction product export Acetyl 4-Aminobenzoylglycine, periplasmatic | Acetyl 4-Aminobenzoylglycine [cytosol] => Acetyl 4-Aminobenzoylglycine [periplasm] | several | - | - | -
AC_AMN_B_GLYtex: Acetyl 4-Aminobenzoylglycine diffusion extracellular to periplasm | Acetyl 4-Aminobenzoylglycine [extracellular space] <=> Acetyl 4-Aminobenzoylglycine [periplasm] | several | - | - | -
ACtex: acetate diffusion extracellular to periplasm | Acetate [extracellular space] <=> Acetate [periplasm] | several | - | - | -
ACtrpp: acetate transporter, periplasmatic | Acetate [periplasm] <=> Acetate [cytosol] | several | - | - | -
ADNtex: Adenosine diffusion extracellular to periplasm | Adenosine [extracellular space] <=> Adenosine [periplasm] | several | - | - | -